Folate transport and metabolism - Paenibacillus polymyxa SC2
KEGG pathway ppm04981
Organism: Paenibacillus polymyxa SC2 (Prokaryotes > Bacteria > Bacilli > Paenibacillus)
The steps and any description are KEGG's general ones. This genome's genes are matched to them by orthology.
Class: Organismal Systems > Digestive system

Genes
yqgN (PPSC2_06095): 5-formyltetrahydrofolate cyclo-ligase [K01934; EC 6.3.3.2]
dfrA (PPSC2_13520): dihydrofolate reductase [K00287; EC 1.5.1.3]
glyA (PPSC2_23315): serine hydroxymethyltransferase [K00600; EC 2.1.2.1]
thyA (PPSC2_13525): thymidylate synthase [K00560; EC 2.1.1.45]
mmuM (PPSC2_24755): homocysteine methyltransferase [K00547; EC 2.1.1.10]
metH (PPSC2_13700): methionine synthase [K00548; EC 2.1.1.13]
